One subsystem of nonGapfilledEcoliModel (Tjmoutinho/CANYUNs), a genome-scale metabolic model of an organism or community that the file does not name: 16 reactions and 21 genes.
The model file names no subsystems; reactions are grouped by the subsystem or pathway that their identifiers have in BiGG, VMH, KEGG or MetaCyc, so a group may be only a fragment of its pathway.

1. Dihydroxy-acid dehydratase (2,3-dihydroxy-3-methylbutanoate), EC 4.2.1.9
   (R)-2,3-Dihydroxy-3-methylbutanoate -> 3-Methyl-2-oxobutanoate + H2O  (cytosol)
   Genes: fig_511145_12_peg_3888_b3771_VBIEscCol129921_3888_ or fig_511145_12_peg_4433_b4297_VBIEscCol129921_4433_

2. 2-isopropylmalate synthase, EC 2.3.3.13
   3-Methyl-2-oxobutanoate + Acetyl-CoA + H2O -> 3-Carboxy-3-hydroxy-4-methylpentanoate + CoA + H+  (cytosol)
   Genes: fig_511145_12_peg_77_b0074_VBIEscCol129921_0077_

3. 2-isopropylmalate hydratase, EC 4.2.1.33
   2-Isopropylmaleate + H2O <-> 3-Carboxy-3-hydroxy-4-methylpentanoate  (cytosol)
   Genes: fig_511145_12_peg_75_b0072_VBIEscCol129921_0075_ or (fig_511145_12_peg_74_b0071_VBIEscCol129921_0074_ and fig_511145_12_peg_75_b0072_VBIEscCol129921_0075_)

4. Valine transaminase, EC 2.6.1.42, 2.6.1.6
   2-Oxoglutarate + L-Valine <-> 3-Methyl-2-oxobutanoate + L-Glutamate  (cytosol)
   Genes: fig_511145_12_peg_3887_b3770_VBIEscCol129921_3887_

5. Valine-pyruvate aminotransferase, EC 2.6.1.66
   3-Methyl-2-oxobutanoate + L-Alanine -> Pyruvate + L-Valine  (cytosol)
   Genes: fig_511145_12_peg_3687_b3572_VBIEscCol129921_3687_ or fig_511145_12_peg_788_b0762_VBIEscCol129921_0788_

6. 2-aceto-2-hydroxybutanoate synthase, EC 2.2.1.6
   2-Oxobutanoate + H+ + Pyruvate -> (S)-2-Aceto-2-hydroxybutanoate + CO2  (cytosol)
   Genes: fig_511145_12_peg_3793_b3671_VBIEscCol129921_3793_ or (fig_511145_12_peg_3792_b3670_VBIEscCol129921_3792_ and fig_511145_12_peg_3793_b3671_VBIEscCol129921_3793_) or (fig_511145_12_peg_3884_VBIEscCol129921_3884_ and fig_511145_12_peg_3886_b3769_VBIEscCol129921_3886_) or (fig_511145_12_peg_80_b0077_VBIEscCol129921_0080_ and fig_511145_12_peg_81_b0078_VBIEscCol129921_0081_)

7. Ketol-acid reductoisomerase (2-Acetolactate), EC 1.1.1.86
   (S)-2-Aceto-2-hydroxybutanoate + H+ + NADPH <-> (R)-2,3-Dihydroxy-3-methylpentanoate + NADP+  (cytosol)
   Genes: fig_511145_12_peg_3891_b3774_VBIEscCol129921_3891_

8. Dihydroxy-acid dehydratase (2,3-dihydroxy-3-methylpentanoate), EC 4.2.1.9
   (R)-2,3-Dihydroxy-3-methylpentanoate -> (S)-3-Methyl-2-oxopentanoate + H2O  (cytosol)
   Genes: fig_511145_12_peg_3888_b3771_VBIEscCol129921_3888_ or fig_511145_12_peg_4433_b4297_VBIEscCol129921_4433_

9. Isoleucine transaminase, EC 2.6.1.42
   2-Oxoglutarate + L-Isoleucine <-> (S)-3-Methyl-2-oxopentanoate + L-Glutamate  (cytosol)
   Genes: fig_511145_12_peg_3887_b3770_VBIEscCol129921_3887_

10. Leucine transaminase (irreversible), EC 2.6.1.42, 2.6.1.6, 2.6.1.67
   4-Methyl-2-oxopentanoate + L-Glutamate -> 2-Oxoglutarate + L-Leucine  (cytosol)
   Genes: fig_511145_12_peg_3887_b3770_VBIEscCol129921_3887_ or fig_511145_12_peg_4173_b4054_VBIEscCol129921_4173_

11. Acetolactate synthase, EC 2.2.1.6
   H+ + 2 Pyruvate -> (S)-2-Acetolactate + CO2  (cytosol)
   Genes: fig_511145_12_peg_3793_b3671_VBIEscCol129921_3793_ or fig_511145_12_peg_3884_VBIEscCol129921_3884_ or (fig_511145_12_peg_3792_b3670_VBIEscCol129921_3792_ and fig_511145_12_peg_3793_b3671_VBIEscCol129921_3793_) or (fig_511145_12_peg_3884_VBIEscCol129921_3884_ and fig_511145_12_peg_3886_b3769_VBIEscCol129921_3886_) or (fig_511145_12_peg_80_b0077_VBIEscCol129921_0080_ and fig_511145_12_peg_81_b0078_VBIEscCol129921_0081_)

12. Ketol-acid reductoisomerase (2,3-dihydroxy-3-methylbutanoate), EC 1.1.1.383, 1.1.1.86
   (R)-2,3-Dihydroxy-3-methylbutanoate + NADP+ <-> (S)-2-Acetolactate + H+ + NADPH  (cytosol)
   Genes: fig_511145_12_peg_3891_b3774_VBIEscCol129921_3891_

13. 3-isopropylmalate dehydrogenase, EC 1.1.1.85
   3-Carboxy-2-hydroxy-4-methylpentanoate + NAD+ -> 3-Carboxy-4-methyl-2-oxopentanoate + H+ + NADH  (cytosol)
   Genes: fig_511145_12_peg_76_b0073_VBIEscCol129921_0076_

14. 2-Oxo-4-methyl-3-carboxypentanoate decarboxylation, EC 1.1.1.85
   3-Carboxy-4-methyl-2-oxopentanoate + H+ -> 4-Methyl-2-oxopentanoate + CO2  (cytosol)
   Genes: fig_511145_12_peg_76_b0073_VBIEscCol129921_0076_ (can also be spontaneous)

15. 3-isopropylmalate dehydratase, EC 4.2.1.33
   3-Carboxy-2-hydroxy-4-methylpentanoate <-> 2-Isopropylmaleate + H2O  (cytosol)
   Genes: fig_511145_12_peg_75_b0072_VBIEscCol129921_0075_ or (fig_511145_12_peg_74_b0071_VBIEscCol129921_0074_ and fig_511145_12_peg_75_b0072_VBIEscCol129921_0075_)

16. L-threonine deaminase, EC 4.3.1.19
   L-Threonine -> 2-Oxobutanoate + Ammonium  (cytosol)
   Genes: fig_511145_12_peg_1891_b1814_VBIEscCol129921_1891_ or fig_511145_12_peg_2897_b2797_VBIEscCol129921_2897_ or fig_511145_12_peg_3211_b3117_VBIEscCol129921_3211_ or fig_511145_12_peg_3889_b3772_VBIEscCol129921_3889_

Genes: fig_511145_12_peg_3793_b3671_VBIEscCol129921_3793_, fig_511145_12_peg_3792_b3670_VBIEscCol129921_3792_, fig_511145_12_peg_3884_VBIEscCol129921_3884_, fig_511145_12_peg_3886_b3769_VBIEscCol129921_3886_, fig_511145_12_peg_80_b0077_VBIEscCol129921_0080_, fig_511145_12_peg_81_b0078_VBIEscCol129921_0081_, fig_511145_12_peg_3888_b3771_VBIEscCol129921_3888_, fig_511145_12_peg_4433_b4297_VBIEscCol129921_4433_, fig_511145_12_peg_3887_b3770_VBIEscCol129921_3887_, fig_511145_12_peg_76_b0073_VBIEscCol129921_0076_, fig_511145_12_peg_75_b0072_VBIEscCol129921_0075_, fig_511145_12_peg_74_b0071_VBIEscCol129921_0074_, fig_511145_12_peg_77_b0074_VBIEscCol129921_0077_, fig_511145_12_peg_3891_b3774_VBIEscCol129921_3891_, fig_511145_12_peg_4173_b4054_VBIEscCol129921_4173_, fig_511145_12_peg_1891_b1814_VBIEscCol129921_1891_, fig_511145_12_peg_2897_b2797_VBIEscCol129921_2897_, fig_511145_12_peg_3211_b3117_VBIEscCol129921_3211_, fig_511145_12_peg_3889_b3772_VBIEscCol129921_3889_, fig_511145_12_peg_3687_b3572_VBIEscCol129921_3687_, fig_511145_12_peg_788_b0762_VBIEscCol129921_0788_

Subsystem: Valine, leucine, and isoleucine metabolism